One subsystem of B_thetaiotaomicron_VPI5482 (cumbof/muODE), a genome-scale metabolic model of an organism or community that the file does not name: 25 reactions.

reaction | equation | compartment | EC | gene rule | PMID
2,5-dioxopentanoate:NADP+ 5-oxidoreductase | H2O + NADP + 2,5-Dioxopentanoate <-> 2 H+ + NADPH + 2-Oxoglutarate | cytosol | 1.2.1.3 | - | -
Acetaldehyde:NAD+ oxidoreductase | H2O + NAD + Acetaldehyde -> 2 H+ + NADH + Acetate | cytosol | 1.2.1.3 | - | -
3-aminopropanal:NAD+ oxidoreductase | 2 H+ + NADH + beta-Alanine <-> H2O + NAD + 3-Aminopropanal | cytosol | 1.2.1.3 | - | -
D-Glyceraldehyde:NAD+ oxidoreductase | H2O + NAD + D-Glyceraldehyde -> 2 H+ + NADH + Glycerate | cytosol | 1.2.1.3 | - | -
4-Aminobutyraldehyde:NAD+ oxidoreductase | H2O + NADP + 4-Aminobutanal -> 2 H+ + NADPH + GABA | cytosol | 1.2.1.3 | - | -
4-aminobutanal:NAD+ 1-oxidoreductase | H2O + NAD + 4-Aminobutanal -> 2 H+ + NADH + GABA | cytosol | 1.2.1.3 | - | -
Indole-3-acetaldehyde:NAD+ oxidoreductase | H2O + NAD + Indoleacetaldehyde <-> 2 H+ + NADH + Indoleacetate | cytosol | 1.2.1.3 | - | -
2-Propyn-1-al:NAD+ oxidoreductase | H2O + NAD + 2-Propyn-1-al <-> 2 H+ + NADH + Propynoate | cytosol | 1.2.1.3 | - | -
D-Glucuronolactone:NAD+ oxidoreductase | 2 H2O + NAD + Glucurone -> 3 H+ + NADH + D-Glucarate | cytosol | 1.2.1.3 | - | -
4-Trimethylammoniobutanal:NAD+ 1-oxidoreductase | H2O + NAD + 4-Trimethylammoniobutanal <-> 2 H+ + NADH + gamma-butyrobetaine | cytosol | 1.2.1.3 | - | -
3,4-Dihydroxyphenylacetaldehyde:NAD+ oxidoreductase | H2O + NAD + Protocatechuatealdehyde <-> 2 H+ + NADH + Homoprotocatechuate | cytosol | 1.2.1.3 | - | -
(S)-Methylmalonate semialdehyde:NAD+ oxidoreductase | H2O + NAD + 3-Oxo-2-methylpropanoate <-> 2 H+ + NADH + Methylmalonate | cytosol | 1.2.1.3 | - | -
Imidazole acetaldehyde:NAD+ oxidoreductase | H2O + NAD + Imidazole acetaldehyde <-> 2 H+ + NADH + 4-Imidazoleacetate | cytosol | 1.2.1.3 | - | -
3alpha,7alpha-Dihydroxy-5beta-cholestan-26-al:NAD+ oxidoreductase | H2O + NAD + 3alpha,7alpha-Dihydroxy-5beta-cholestan-26-al <-> 2 H+ + NADH + 3alpha,7alpha-Dihydroxy-5beta-cholestanate | cytosol | 1.2.1.3 | - | -
3,4-Dihydroxymandelaldehyde:NAD+ oxidoreductase | H2O + NAD + 3,4-Dihydroxymandelaldehyde <-> 2 H+ + NADH + Dihydroxymandelic acid | cytosol | 1.2.1.3 | - | -
3-Methoxy-4-hydroxyphenylglycolaldehyde:NAD+ oxidoreductase | H2O + NAD + 3-Methoxy-4-hydroxyphenylglycolaldehyde <-> 2 H+ + NADH + Vanillylmandelic acid | cytosol | 1.2.1.3 | - | -
5-Hydroxyindoleacetaldehyde:NAD+ oxidoreductase | H2O + NAD + 5-Hydroxyindoleacetaldehyde <-> 2 H+ + NADH + 5-Hydroxyindoleacetate | cytosol | 1.2.1.3 | - | -
N4-Acetylaminobutanal:NAD+ oxidoreductase | H2O + NAD + N4-Acetylaminobutanal <-> 2 H+ + NADH + 4-Acetamidobutanoate | cytosol | 1.2.1.3 | - | -
Chloroacetaldehyde:NAD+ oxidoreductase | H2O + NAD + 2-Chloroethanal <-> 2 H+ + NADH + Chloroacetic acid | cytosol | 1.2.1.3 | - | -
Aldehyde:NAD+ oxidoreductase | H2O + NAD + Perillaldehyde <-> 2 H+ + NADH + Perillic acid | cytosol | 1.2.1.3 | - | -
1-octanal dehydrogenase (NAD+) | H2O + NAD + octanal <-> 2 H+ + NADH + octanoate | cytosol | 1.2.1.3 | - | -
fatty aldehyde dehydrogenase | H2O + NAD + 1-Octanal <-> 2 H+ + NADH + octanoate | cytosol | 1.2.1.3 | - | -
aldehyde dehydrogenase, putative / antiquitin, putative | H2O + NADP + Acetaldehyde -> 2 H+ + NADPH + Acetate | cytosol | 1.2.1.3 | - | -
3-Butyn-1-al:NAD+ oxidoreductase | H2O + NAD + 3-Butyn-1-al <-> 2 H+ + NADH + 3-Butynoate | cytosol | 1.2.1.3 | - | -
ALDEHYDE DEHYDROGENASE | H2O + NAD + 2-Oxopropanal -> Pyruvate + 2 H+ + NADH | cytosol | 1.2.1.3 | - | -

Subsystem: limonene degradation IV (anaerobic)